Riboflavin metabolism in Gardnerella pickettii JCP8017B
Subsystem of 1261063.4 (emmamglass/bacterialvaginosis_interactions), a genome-scale metabolic model of Gardnerella pickettii JCP8017B. It holds 4 reactions and 3 genes.
The model file names no subsystems; reactions are grouped by the subsystem or pathway that their identifiers have in BiGG, VMH, KEGG or MetaCyc, so a group may be only a fragment of its pathway.
The model names genes by KEGG entries, such as clt:CM240_0372. These are probably homologs, not this organism's own genes.

1. 5-amino-6-(5-phosphoribitylamino)uracil phosphatase, EC 3.1.3.-, 3.1.3.104
   5-Amino-6--5-phosphoribitylaminouracil + H2O => 4--1-D-Ribitylamino-5-aminouracil + Phosphate  (cytosol)
   Genes: clt:CM240_0372

2. ATP:riboflavin 5'-phosphotransferase, EC 2.7.1.26
   Riboflavin + ATP <=> FMN + ADP  (cytosol)
   Genes: gvg:HMPREF0421_20346 or sbr:SY1_23010

3. ATP:FMN adenylyltransferase, EC 2.7.7.2
   ATP + FMN => FAD + PPi  (cytosol)
   Genes: gvg:HMPREF0421_20346 or sbr:SY1_23010

4. FAD nucleotidohydrolase, EC 3.6.1.18, 3.6.1.9
   FAD + H2O => FMN + AMP + 2 H+  (cytosol)